One subsystem of AGORA2 Enterococcus faecalis TX0031, a genome-scale metabolic model of Enterococcus faecalis TX0031, version 2.01: 23 reactions and 43 genes.

1. aldehyde dehydrogenase (aminoacetaldehyde, nad[c]), EC 1.2.1.3
   Aminoacetaldehyde + Water + Nicotinamide adenine dinucleotide ⇌ Glycine + 2 proton + Nicotinamide adenine dinucleotide - reduced  (cytosol)
   Genes: WP_002357511.1 or WP_002356250.1

2. acetate kinase, EC 2.7.2.1
   Acetate + ATP ⇌ Acetyl phosphate + ADP  (cytosol)
   Genes: WP_002357064.1 or HMPREF9502_RS12880

3. phosphotransacetylase, EC 2.3.1.8
   Acetyl-CoA + hydrogenphosphate ⇌ Acetyl phosphate + Coenzyme A  (cytosol)
   Genes: WP_002355836.1 or HMPREF9502_RS10730

4. (R)-Acetoin racemase
   (R)-Acetoin ⇌ (S)-Acetoin  (cytosol)
   Genes: HMPREF9502_RS11665 or HMPREF9502_RS14780 or WP_002354925.1

5. alcohol dehydrogenase (glycerol), EC 1.1.1.1
   D-Glyceraldehyde + proton + Nicotinamide adenine dinucleotide - reduced ⇌ Glycerol + Nicotinamide adenine dinucleotide  (cytosol)
   Genes: HMPREF9502_RS10485 or WP_002357501.1 or HMPREF9502_RS14200 or WP_002354901.1

6. alcohol dehydrogenase (butanol), EC 1.1.1.-
   butanol + Nicotinamide adenine dinucleotide ⇌ Butanal + proton + Nicotinamide adenine dinucleotide - reduced  (cytosol)
   Genes: unknown gene and HMPREF9502_RS08280

7. Dihydroxyacetone phosphotransferase, EC 2.7.1.121
   glycerone + Phosphoenolpyruvate → Dihydroxyacetone phosphate + Pyruvate  (cytosol)
   Genes: HMPREF9502_RS09805 or HMPREF9502_RS09805 or HMPREF9502_RS09815 or HMPREF9502_RS09810

8. Methylglyoxal Synthase, EC 4.2.3.3
   Dihydroxyacetone phosphate → methylglyoxal + hydrogenphosphate  (cytosol)
   Genes: HMPREF9502_RS10680 or WP_002355823.1

9. Lactoylglutathione Lyase, EC 4.4.1.5
   Reduced glutathione + methylglyoxal → (R)-S-lactoylglutathionate(1-)  (cytosol)
   Genes: WP_002358003.1 or HMPREF9502_RS07695

10. Hydroxyacylglutathione Hydrolase, EC 3.1.2.6
   Water + (R)-S-lactoylglutathionate(1-) → Reduced glutathione + proton + D-lactate  (cytosol)
   Genes: HMPREF9502_RS15750

11. 2-Hydroxyethylenedicarboxylate carboxy-lyase (pyruvate-forming)
   Carbon dioxide + Pyruvate ⇌ enol-Oxaloacetate + proton  (cytosol)
   Genes: WP_002355939.1

12. 2-aceto-2-hydroxybutanoate synthase, EC 2.2.1.6
   2-Oxobutanoate + proton + Pyruvate → (S)-2-Aceto-2-hydroxybutanoate + Carbon dioxide  (cytosol)
   Genes: WP_002357923.1

13. pyruvate formate lyase, EC 2.3.1.54
   Coenzyme A + Pyruvate → Acetyl-CoA + Formate  (cytosol)
   Genes: HMPREF9502_RS14300 or HMPREF9502_RS14305

14. acetaldehyde dehydrogenase (acetylating), EC 1.2.1.10
   Acetaldehyde + Coenzyme A + Nicotinamide adenine dinucleotide ⇌ Acetyl-CoA + proton + Nicotinamide adenine dinucleotide - reduced  (cytosol)
   Genes: HMPREF9502_RS14245 or HMPREF9502_RS10485

15. Acetyl-CoA:carbon-dioxide ligase (ADP-forming), EC 6.4.1.2
   Acetyl-CoA + Carboxybiotin-carboxyl-carrier protein → Holocarboxylase (biotin covalent bound to Lys residue of apoC) + Malonyl-CoA  (cytosol)
   Genes: HMPREF9502_RS04905 and HMPREF9502_RS04910

16. Pyruvate-flavodoxin oxidoreductase (EC 1.2.7.-), EC 1.2.7.1
   Acetyl-CoA + Carbon dioxide + Reduced ferredoxin ⇌ Coenzyme A + Oxidized ferredoxin + proton + Pyruvate  (cytosol)
   Genes: HMPREF9502_RS12595 or HMPREF9502_RS16135

17. Lactaldehyde Dehydrogenase, EC 1.2.1.22
   Water + (S)-lactaldehyde + Nicotinamide adenine dinucleotide → 2 proton + L-lactate + Nicotinamide adenine dinucleotide - reduced  (cytosol)
   Genes: HMPREF9502_RS07995

18. S lactate acetaldehyde lyase formate forming
   L-lactate → Acetaldehyde + Formate  (cytosol)
   Genes: HMPREF9502_RS08380

19. L-Lactate dehydrogenase, irreversible
   2 Ferricytochrome c + L-lactate → 2 Ferrocytochrome C + 2 proton + Pyruvate  (cytosol)
   Genes: HMPREF9502_RS07990 or WP_002370889.1 or WP_002356251.1 or HMPREF9502_RS06300

20. L-Lactate dehydrogenase (ubiquinone), EC 1.1.2.3
   L-lactate + Ubiquinone-8 → Pyruvate + Ubiquinol-8  (cytosol)
   Genes: HMPREF9502_RS06300 or WP_002370889.1 or WP_002356251.1 or HMPREF9502_RS07990

21. L-Lactate dehydrogenase (menaquinone), EC 1.1.2.3
   L-lactate + Menaquinone 8 → Menaquinol 8 + Pyruvate  (cytosol)
   Genes: HMPREF9502_RS07990 or HMPREF9502_RS06300 or WP_002356251.1 or WP_002370889.1

22. Malic Enzyme (NADP), EC 1.1.1.40
   L-malate + Nicotinamide adenine dinucleotide phosphate → Carbon dioxide + Nicotinamide adenine dinucleotide phosphate - reduced + Pyruvate  (cytosol)
   Genes: HMPREF9502_RS05540

23. Pyrophosphate:acetate phosphotransferase
   Acetate + Diphosphate → Acetyl phosphate + hydrogenphosphate  (cytosol)
   Genes: WP_002356592.1 or HMPREF9502_RS06840 or HMPREF9502_RS16215 or WP_002355590.1 or HMPREF9502_RS05820

Genes: WP_002355939.1, WP_002357511.1, WP_002356250.1, HMPREF9502_RS14245, HMPREF9502_RS10485, HMPREF9502_RS04905, HMPREF9502_RS04910, WP_002357923.1, WP_002357064.1, HMPREF9502_RS12880, HMPREF9502_RS11665, HMPREF9502_RS14780, WP_002354925.1, WP_002357501.1, HMPREF9502_RS14200, WP_002354901.1, HMPREF9502_RS08280, HMPREF9502_RS09805, HMPREF9502_RS09815, HMPREF9502_RS09810, HMPREF9502_RS15750, HMPREF9502_RS08380, HMPREF9502_RS07995, WP_002358003.1, HMPREF9502_RS07695, HMPREF9502_RS07990, WP_002370889.1, WP_002356251.1, HMPREF9502_RS06300, HMPREF9502_RS05540, HMPREF9502_RS10680, WP_002355823.1, HMPREF9502_RS14300, HMPREF9502_RS14305, HMPREF9502_RS12595, HMPREF9502_RS16135, WP_002356592.1, HMPREF9502_RS06840, HMPREF9502_RS16215, WP_002355590.1, HMPREF9502_RS05820, WP_002355836.1, HMPREF9502_RS10730

Subsystem: Pyruvate metabolism